Glycerophospholipid metabolism in Acinetobacter baumannii AB4A3 (part 2 of 2)
Subsystem of AGORA2 Acinetobacter baumannii AB4A3, a genome-scale metabolic model of Acinetobacter baumannii AB4A3, version 2.01. It holds 182 reactions and 23 genes.

95. isotetradecanoyl-1-acylglycerol-3-phosphate O-acyltransferase, EC 2.3.1.51
   1-isotetradecanoyl-sn-glycerol 3-phosphate (12-methyl-tridecanoyl, iso-C14) + fa1coa,Iso-C14:0 CoA Isotetradecanoyl-CoA → Coenzyme A + proton + 1,2-diisotetradecanoyl-sn-glycerol 3-phosphate (12-methyl-tridecanoyl, iso-C14)  (cytosol)
   Genes: B821_RS0110975 or B821_RS0115815

96. isotetradecanoyl-phosphatidate cytidylyltransferase, EC 2.7.7.41
   CTP + proton + 1,2-diisotetradecanoyl-sn-glycerol 3-phosphate (12-methyl-tridecanoyl, iso-C14) → CDP-1,2-diisotetradecanoylglycerol (12-methyl-tridecanoyl, iso-C14) + Diphosphate  (cytosol)
   Genes: B821_RS0112260

97. isotetradecanoyl-CDPdiacylglycerolsn-glycerol-3-phosphate 3-phosphatidyltransferase, EC 2.7.8.5
   CDP-1,2-diisotetradecanoylglycerol (12-methyl-tridecanoyl, iso-C14) + Glycerol 3-phosphate → CMP + proton + Phosphatidylglycerophosphate (12-methyltridecanoyl, iso-C14)  (cytosol)
   Genes: B821_RS0105010

98. isotetradecanoyl-Phosphatidylglycerophosphate phosphohydrolase, EC 3.1.3.27
   Water + Phosphatidylglycerophosphate (12-methyltridecanoyl, iso-C14) → Phosphatidylglycerol (12-methyltridecanoyl, iso-C14) + hydrogenphosphate  (cytosol)
   Genes: B821_RS0106190

99. isotetradecanoyl-CDPdiacylglycerol-serine O-phosphatidyltransferase, EC 2.7.8.8
   CDP-1,2-diisotetradecanoylglycerol (12-methyl-tridecanoyl, iso-C14) + L-serine → CMP + proton + Phosphatidylserine (12-methyl-tridecanoyl, iso-C14)  (cytosol)
   Genes: B821_RS0102320

100. isotetradecanoyl-phosphatidylserine decarboxylase, EC 4.1.1.65
   proton + Phosphatidylserine (12-methyl-tridecanoyl, iso-C14) → Carbon dioxide + Phosphatidylethanolamine (12-methyl-tridecanoyl, iso-C14)  (cytosol)
   Genes: B821_RS0106120

101. isopentadecanoyl-glycerol-3-phosphate O-acyltransferase, EC 2.3.1.15
   Glycerol 3-phosphate + proton + fa3coa,Iso-C15:0 CoA Isopentadecanoyl-CoA → 1-isopentadecanoyl-sn-glycerol 3-phosphate (13-methyl-tetradecanoyl, iso-C15) + Coenzyme A  (cytosol)
   Genes: B821_RS0102710

102. isopentadecanoyl-1-acylglycerol-3-phosphate O-acyltransferase, EC 2.3.1.51
   1-isopentadecanoyl-sn-glycerol 3-phosphate (13-methyl-tetradecanoyl, iso-C15) + fa3coa,Iso-C15:0 CoA Isopentadecanoyl-CoA → Coenzyme A + proton + 1,2-diisopentadecanoyl-sn-glycerol 3-phosphate (13-methyl-tetradecanoyl, iso-C15)  (cytosol)
   Genes: B821_RS0110975 or B821_RS0115815

103. isopentadecanoyl-phosphatidate cytidylyltransferase, EC 2.7.7.41
   CTP + proton + 1,2-diisopentadecanoyl-sn-glycerol 3-phosphate (13-methyl-tetradecanoyl, iso-C15) → CDP-1,2-diisopentadecanoylglycerol (13-methyl-tetradecanoyl, iso-C15) + Diphosphate  (cytosol)
   Genes: B821_RS0112260

104. isopentadecanoyl-CDPdiacylglycerolsn-glycerol-3-phosphate 3-phosphatidyltransferase, EC 2.7.8.5
   CDP-1,2-diisopentadecanoylglycerol (13-methyl-tetradecanoyl, iso-C15) + Glycerol 3-phosphate → CMP + proton + Phosphatidylglycerophosphate (13-methyltetradecanoyl, iso-C15)  (cytosol)
   Genes: B821_RS0105010

105. isopentadecanoyl-Phosphatidylglycerophosphate phosphohydrolase, EC 3.1.3.27
   Water + Phosphatidylglycerophosphate (13-methyltetradecanoyl, iso-C15) → Phosphatidylglycerol (13-methyltetradecanoyl, iso-C15) + hydrogenphosphate  (cytosol)
   Genes: B821_RS0106190

106. isopentadecanoyl-CDPdiacylglycerol-serine O-phosphatidyltransferase, EC 2.7.8.8
   CDP-1,2-diisopentadecanoylglycerol (13-methyl-tetradecanoyl, iso-C15) + L-serine → CMP + proton + Phosphatidylserine (13-methyl-tetradecanoyl, iso-C15)  (cytosol)
   Genes: B821_RS0102320

107. isopentadecanoyl-phosphatidylserine decarboxylase, EC 4.1.1.65
   proton + Phosphatidylserine (13-methyl-tetradecanoyl, iso-C15) → Carbon dioxide + Phosphatidylethanolamine (13-methyl-tetradecanoyl, iso-C15)  (cytosol)
   Genes: B821_RS0106120

108. isohexadecanoyl-glycerol-3-phosphate O-acyltransferase, EC 2.3.1.15
   Glycerol 3-phosphate + proton + fa6coa,Iso-C16:0 CoA Isohexadecanoyl-CoA → 1-isohexadecanoyl-sn-glycerol 3-phosphate (14-methyl-pentadecanoyl, iso-C16) + Coenzyme A  (cytosol)
   Genes: B821_RS0102710

109. isohexadecanoyl-1-acylglycerol-3-phosphate O-acyltransferase, EC 2.3.1.51
   1-isohexadecanoyl-sn-glycerol 3-phosphate (14-methyl-pentadecanoyl, iso-C16) + fa6coa,Iso-C16:0 CoA Isohexadecanoyl-CoA → Coenzyme A + proton + 1,2-diisohexadecanoyl-sn-glycerol 3-phosphate (14-methyl-pentadecanoyl, iso-C16)  (cytosol)
   Genes: B821_RS0110975 or B821_RS0115815

110. isohexadecanoyl-phosphatidate cytidylyltransferase, EC 2.7.7.41
   CTP + proton + 1,2-diisohexadecanoyl-sn-glycerol 3-phosphate (14-methyl-pentadecanoyl, iso-C16) → CDP-1,2-diisohexadecanoylglycerol (14-methyl-pentadecanoyl, iso-C16) + Diphosphate  (cytosol)
   Genes: B821_RS0112260

111. isohexadecanoyl-CDPdiacylglycerolsn-glycerol-3-phosphate 3-phosphatidyltransferase, EC 2.7.8.5
   CDP-1,2-diisohexadecanoylglycerol (14-methyl-pentadecanoyl, iso-C16) + Glycerol 3-phosphate → CMP + proton + Phosphatidylglycerophosphate (14-methylpentadecanoyl, iso-C16)  (cytosol)
   Genes: B821_RS0105010

112. isohexadecanoyl-Phosphatidylglycerophosphate phosphohydrolase, EC 3.1.3.27
   Water + Phosphatidylglycerophosphate (14-methylpentadecanoyl, iso-C16) → Phosphatidylglycerol (14-methylpentadecanoyl, iso-C16) + hydrogenphosphate  (cytosol)
   Genes: B821_RS0106190

113. isohexadecanoyl-CDPdiacylglycerol-serine O-phosphatidyltransferase, EC 2.7.8.8
   CDP-1,2-diisohexadecanoylglycerol (14-methyl-pentadecanoyl, iso-C16) + L-serine → CMP + proton + Phosphatidylserine (14-methyl-pentadecanoyl, iso-C16)  (cytosol)
   Genes: B821_RS0102320

114. isohexadecanoyl-phosphatidylserine decarboxylase, EC 4.1.1.65
   proton + Phosphatidylserine (14-methyl-pentadecanoyl, iso-C16) → Carbon dioxide + Phosphatidylethanolamine (14-methyl-pentadecanoyl, iso-C16)  (cytosol)
   Genes: B821_RS0106120

115. isoheptadecanoyl-glycerol-3-phosphate O-acyltransferase, EC 2.3.1.15
   Glycerol 3-phosphate + fa11coa, Iso-C17:0 CoA Isoheptadecanoyl-CoA → 1-isoheptadecanoyl-sn-glycerol 3-phosphate (15-methyl-hexadecanoyl, iso-C17) + Coenzyme A  (cytosol)
   Genes: B821_RS0102710

116. isoheptadecanoyl-1-acylglycerol-3-phosphate O-acyltransferase, EC 2.3.1.51
   1-isoheptadecanoyl-sn-glycerol 3-phosphate (15-methyl-hexadecanoyl, iso-C17) + fa11coa, Iso-C17:0 CoA Isoheptadecanoyl-CoA → Coenzyme A + 1,2-diisoheptadecanoyl-sn-glycerol 3-phosphate (15-methyl-hexadecanoyl, iso-C17)  (cytosol)
   Genes: B821_RS0110975 or B821_RS0115815

117. isoheptadecanoyl-phosphatidate cytidylyltransferase, EC 2.7.7.41
   CTP + proton + 1,2-diisoheptadecanoyl-sn-glycerol 3-phosphate (15-methyl-hexadecanoyl, iso-C17) → CDP-1,2-diisoheptadecanoylglycerol (15-methyl-hexadecanoyl, iso-C17) + Diphosphate  (cytosol)
   Genes: B821_RS0112260

118. isoheptadecanoyl-CDPdiacylglycerolsn-glycerol-3-phosphate 3-phosphatidyltransferase, EC 2.7.8.5
   CDP-1,2-diisoheptadecanoylglycerol (15-methyl-hexadecanoyl, iso-C17) + Glycerol 3-phosphate → CMP + proton + Phosphatidylglycerophosphate (15-methyl-hexadecanoyl, iso-C17)  (cytosol)
   Genes: B821_RS0105010

119. isoheptadecanoyl-Phosphatidylglycerophosphate phosphohydrolase, EC 3.1.3.27
   Water + Phosphatidylglycerophosphate (15-methyl-hexadecanoyl, iso-C17) → Phosphatidylglycerol (15-methyl-hexadecanoyl, iso-C17) + hydrogenphosphate  (cytosol)
   Genes: B821_RS0106190

120. isoheptadecanoyl-CDPdiacylglycerol-serine O-phosphatidyltransferase, EC 2.7.8.8
   CDP-1,2-diisoheptadecanoylglycerol (15-methyl-hexadecanoyl, iso-C17) + L-serine → CMP + proton + Phosphatidylserine (15-methyl-hexadecanoyl, iso-C17)  (cytosol)
   Genes: B821_RS0102320

121. isoheptadecanoyl-phosphatidylserine decarboxylase, EC 4.1.1.65
   proton + Phosphatidylserine (15-methyl-hexadecanoyl, iso-C17) → Carbon dioxide + Phosphatidylethanolamine (15-methyl-hexadecanoyl, iso-C17)  (cytosol)
   Genes: B821_RS0106120

122. Glycerol-3-Phosphate Dehydrogenase (NAD), EC 1.1.1.94
   Glycerol 3-phosphate + Nicotinamide adenine dinucleotide ⇌ Dihydroxyacetone phosphate + proton + Nicotinamide adenine dinucleotide - reduced  (cytosol)
   Genes: B821_RS0109230

123. Alkaline Phosphatase, EC 3.1.3.1
   Dihydroxyacetone phosphate + Water → glycerone + hydrogenphosphate  (cytosol)
   Genes: B821_RS0110955

124. glycerol-3-phosphate dehydrogenase (NADP), EC 1.1.1.94
   Glycerol 3-phosphate + Nicotinamide adenine dinucleotide phosphate → Dihydroxyacetone phosphate + proton + Nicotinamide adenine dinucleotide phosphate - reduced  (cytosol)
   Genes: B821_RS0109230

125. glycerol-3-phosphate dehydrogenase (ubiquinone-8), EC 1.1.99.5
   Glycerol 3-phosphate + Ubiquinone-8 → Dihydroxyacetone phosphate + Ubiquinol-8  (cytosol)
   Genes: B821_RS0114440

126. glycerol-3-phosphate dehydrogenase (menaquinone-8), EC 1.1.99.5
   Glycerol 3-phosphate + Menaquinone 8 → Dihydroxyacetone phosphate + Menaquinol 8  (cytosol)
   Genes: B821_RS0114440

127. glycerol-3-phosphate dehydrogenase (demethylmenaquinone-8), EC 1.1.99.5
   2-Demethylmenaquinone 8 + Glycerol 3-phosphate → 2-Demethylmenaquinol 8 + Dihydroxyacetone phosphate  (cytosol)
   Genes: B821_RS0114440

128. glycerol 3 phosphate dehydrogenase FAD irreversible
   Flavin adenine dinucleotide oxidized + Glycerol 3-phosphate → Dihydroxyacetone phosphate + Flavin adenine dinucleotide reduced  (cytosol)
   Genes: B821_RS0114440

129. Phosphatidylserine syntase (n-C14:0), EC 2.7.8.8
   CDP-1,2-ditetradecanoylglycerol + L-serine → CMP + proton + phosphatidylserine (ditetradecanoyl, n-C14:0)  (cytosol)
   Genes: B821_RS0102320

130. Phosphatidylserine decarboxylase (n-C14:0), EC 4.1.1.65
   proton + phosphatidylserine (ditetradecanoyl, n-C14:0) → Carbon dioxide + phosphatidylethanolamine (ditetradecanoyl, n-C14:0)  (cytosol)
   Genes: B821_RS0106120

131. 6-carboxyhexanoate-CoA ligase, EC 6.2.1.14
   ATP + Coenzyme A + Pimelate → AMP + Pimeloyl-CoA + Diphosphate  (cytosol)

132. diacylglycerol kinase (n-C12:0), EC 2.7.1.107
   1,2-Diacyl-sn-glycerol (didodecanoyl, n-C12:0) + ATP → ADP + proton + 1,2-didodecanoyl-sn-glycerol 3-phosphate  (cytosol)
   Genes: B821_RS0116350

133. diacylglycerol kinase (n-C14:0), EC 2.7.1.107
   1,2-Diacyl-sn-glycerol (ditetradecanoyl, n-C14:0) + ATP → ADP + proton + 1,2-ditetradecanoyl-sn-glycerol 3-phosphate  (cytosol)
   Genes: B821_RS0116350

134. diacylglycerol kinase (n-C14:1), EC 2.7.1.107
   1,2-Diacyl-sn-glycerol (ditetradec-7-enoyl, n-C14:1) + ATP → ADP + proton + 1,2-ditetradec-7-enoyl-sn-glycerol 3-phosphate  (cytosol)
   Genes: B821_RS0116350

135. diacylglycerol kinase (n-C16:0), EC 2.7.1.107
   1,2-Diacyl-sn-glycerol (dihexadecanoyl, n-C16:0) + ATP → ADP + proton + 1,2-dihexadecanoyl-sn-glycerol 3-phosphate  (cytosol)
   Genes: B821_RS0116350

136. diacylglycerol kinase (n-C16:1), EC 2.7.1.107
   1,2-Diacyl-sn-glycerol (dihexadec-9-enoyl, n-C16:1) + ATP → ADP + proton + 1,2-dihexadec-9-enoyl-sn-glycerol 3-phosphate  (cytosol)
   Genes: B821_RS0116350

137. diacylglycerol kinase (n-C18:0), EC 2.7.1.107
   1,2-Diacyl-sn-glycerol (dioctadecanoyl, n-C18:0) + ATP → ADP + proton + 1,2-dioctadecanoyl-sn-glycerol 3-phosphate  (cytosol)
   Genes: B821_RS0116350

138. diacylglycerol kinase (n-C18:1), EC 2.7.1.107
   1,2-Diacyl-sn-glycerol (dioctadec-11-enoyl, n-C18:1) + ATP → ADP + proton + 1,2-dioctadec-11-enoyl-sn-glycerol 3-phosphate  (cytosol)
   Genes: B821_RS0116350

139. Glycerophosphodiester Phosphodiesterase (Glycerophosphocholine), EC 3.1.4.2, 3.1.4.46
   sn-Glycero-3-phosphocholine + Water → Choline + Glycerol 3-phosphate + proton  (cytosol)
   Genes: B821_RS0108885 or B821_RS0116160 or B821_RS0116360

140. anteisoheptadecanoyl-Diacylglycerol kinase, EC 2.7.1.107
   1,2-Dianteisoheptadecanoyl-sn-glycerol + ATP → ADP + proton + 1,2-dianteisoheptadecanoyl-sn-glycerol 3-phosphate (14-methyl-hexadecanoyl, anteiso-C17)  (cytosol)
   Genes: B821_RS0116350

141. anteisopentadecanoyl-Diacylglycerol kinase, EC 2.7.1.107
   1,2-Dianteisopentadecanoyl-sn-glycerol + ATP → ADP + proton + 1,2-dianteisopentadecanoyl-sn-glycerol 3-phosphate (12-methyl-tetradecanoyl, anteiso-C15)  (cytosol)
   Genes: B821_RS0116350

142. isoheptadecanoyl-Diacylglycerol kinase, EC 2.7.1.107
   1,2-Diisoheptadecanoyl-sn-glycerol + ATP → ADP + proton + 1,2-diisoheptadecanoyl-sn-glycerol 3-phosphate (15-methyl-hexadecanoyl, iso-C17)  (cytosol)
   Genes: B821_RS0116350

143. isohexadecanoyl-Diacylglycerol kinase, EC 2.7.1.107
   1,2-Diisohexadecanoyl-sn-glycerol + ATP → ADP + proton + 1,2-diisohexadecanoyl-sn-glycerol 3-phosphate (14-methyl-pentadecanoyl, iso-C16)  (cytosol)
   Genes: B821_RS0116350

144. isopentadecanoyl-Diacylglycerol kinase, EC 2.7.1.107
   1,2-Diisopentadecanoyl-sn-glycerol + ATP → ADP + proton + 1,2-diisopentadecanoyl-sn-glycerol 3-phosphate (13-methyl-tetradecanoyl, iso-C15)  (cytosol)
   Genes: B821_RS0116350

145. isotetradecanoyl-Diacylglycerol kinase, EC 2.7.1.107
   1,2-Diisotetradecanoyl-sn-glycerol + ATP → ADP + proton + 1,2-diisotetradecanoyl-sn-glycerol 3-phosphate (12-methyl-tridecanoyl, iso-C14)  (cytosol)
   Genes: B821_RS0116350

146. Lysophospholipase L1 (2-acylglycerophosphoethanolamine, n-C12:0), EC 3.1.1.5
   1-Acyl-sn-glycero-3-phosphoethanolamine (n-C12:0) + Water → laurate + sn-Glycero-3-phosphoethanolamine + proton  (cytosol)
   Genes: B821_RS0115555 or B821_RS0103725 or B821_RS0115695

147. Glycerophosphodiester phosphodiesterase (Glycerophosphoethanolamine), EC 3.1.4.46
   sn-Glycero-3-phosphoethanolamine + Water → Ethanolamine + Glycerol 3-phosphate + proton  (cytosol)
   Genes: B821_RS0108885 or B821_RS0116160 or B821_RS0116360

148. Lysophospholipase L1 (2-acylglycerophosphoethanolamine, n-C14:0), EC 3.1.1.5
   1-Acyl-sn-glycero-3-phosphoethanolamine (n-C14:0) + Water → sn-Glycero-3-phosphoethanolamine + proton + tetradecanoate (n-C14:0)  (cytosol)
   Genes: B821_RS0103725 or B821_RS0115555 or B821_RS0115695

149. Lysophospholipase L1 (2-acylglycerophosphoethanolamine, n-C14:1), EC 3.1.1.5
   1-Acyl-sn-glycero-3-phosphoethanolamine (n-C14:1) + Water → sn-Glycero-3-phosphoethanolamine + proton + tetradecenoate (n-C14:1)  (cytosol)
   Genes: B821_RS0115695 or B821_RS0103725 or B821_RS0115555

150. Lysophospholipase L1 (2-acylglycerophosphoethanolamine, n-C16:0), EC 3.1.1.5
   1-Acyl-sn-glycero-3-phosphoethanolamine (n-C16:0) + Water → sn-Glycero-3-phosphoethanolamine + proton + Hexadecanoate (n-C16:0)  (cytosol)
   Genes: B821_RS0103725 or B821_RS0115555 or B821_RS0115695

151. Lysophospholipase L1 (2-acylglycerophosphoethanolamine, n-C16:1), EC 3.1.1.5
   1-Acyl-sn-glycero-3-phosphoethanolamine (n-C16:1) + Water → sn-Glycero-3-phosphoethanolamine + proton + Hexadecenoate (n-C16:1)  (cytosol)
   Genes: B821_RS0103725 or B821_RS0115555 or B821_RS0115695

152. Lysophospholipase L1 (2-acylglycerophosphoethanolamine, n-C18:0), EC 3.1.1.5
   1-Acyl-sn-glycero-3-phosphoethanolamine (n-C18:0) + Water → sn-Glycero-3-phosphoethanolamine + proton + octadecanoate (n-C18:0)  (cytosol)
   Genes: B821_RS0115695 or B821_RS0103725 or B821_RS0115555

153. Lysophospholipase L1 (2-acylglycerophosphoethanolamine, n-C18:1), EC 3.1.1.5
   1-Acyl-sn-glycero-3-phosphoethanolamine (n-C18:1) + Water → sn-Glycero-3-phosphoethanolamine + proton + octadecenoate (n-C18:1)  (cytosol)
   Genes: B821_RS0103725 or B821_RS0115555 or B821_RS0115695

154. Lysophospholipase L1 (2-acylglycerophosphoglycerol, n-C12:0), EC 3.1.1.5
   1-Acyl-sn-glycero-3-phosphoglycerol (n-C12:0) + Water → laurate + Glycerophosphoglycerol + proton  (cytosol)
   Genes: B821_RS0103725 or B821_RS0115555 or B821_RS0115695

155. Glycerophosphodiester phosphodiesterase (Glycerophosphoglycerol), EC 3.1.4.46
   Glycerophosphoglycerol + Water → Glycerol 3-phosphate + Glycerol + proton  (cytosol)
   Genes: B821_RS0108885 or B821_RS0116360 or B821_RS0116160

156. Lysophospholipase L1 (2-acylglycerophosphoglycerol, n-C14:0), EC 3.1.1.5
   1-Acyl-sn-glycero-3-phosphoglycerol (n-C14:0) + Water → Glycerophosphoglycerol + proton + tetradecanoate (n-C14:0)  (cytosol)
   Genes: B821_RS0103725 or B821_RS0115555 or B821_RS0115695

157. Lysophospholipase L1 (2-acylglycerophosphoglycerol, n-C14:1), EC 3.1.1.5
   1-Acyl-sn-glycero-3-phosphoglycerol (n-C14:1) + Water → Glycerophosphoglycerol + proton + tetradecenoate (n-C14:1)  (cytosol)
   Genes: B821_RS0103725 or B821_RS0115555 or B821_RS0115695

158. Lysophospholipase L1 (2-acylglycerophosphoglycerol, n-C16:0), EC 3.1.1.5
   1-Acyl-sn-glycero-3-phosphoglycerol (n-C16:0) + Water → Glycerophosphoglycerol + proton + Hexadecanoate (n-C16:0)  (cytosol)
   Genes: B821_RS0115555 or B821_RS0103725 or B821_RS0115695

159. Lysophospholipase L1 (2-acylglycerophosphoglycerol, n-C16:1), EC 3.1.1.5
   1-Acyl-sn-glycero-3-phosphoglycerol (n-C16:1) + Water → Glycerophosphoglycerol + proton + Hexadecenoate (n-C16:1)  (cytosol)
   Genes: B821_RS0115695 or B821_RS0103725 or B821_RS0115555

160. Lysophospholipase L1 (2-acylglycerophosphoglycerol, n-C18:0), EC 3.1.1.5
   1-Acyl-sn-glycero-3-phosphoglycerol (n-C18:0) + Water → Glycerophosphoglycerol + proton + octadecanoate (n-C18:0)  (cytosol)
   Genes: B821_RS0115695 or B821_RS0115555 or B821_RS0103725

161. Lysophospholipase L1 (2-acylglycerophosphoglycerol, n-C18:1), EC 3.1.1.5
   1-Acyl-sn-glycero-3-phosphoglycerol (n-C18:1) + Water → Glycerophosphoglycerol + proton + octadecenoate (n-C18:1)  (cytosol)
   Genes: B821_RS0103725 or B821_RS0115555 or B821_RS0115695

162. Lysophospholipase L2 (2-acylglycerophosphotidate, n-C12:0), EC 3.1.1.5
   2-dodecanoyl-sn-glycerol 3-phosphate + Water → laurate + Glycerol 3-phosphate + 2 proton  (cytosol)
   Genes: B821_RS0115695 or B821_RS0115555 or B821_RS0103725

163. Lysophospholipase L2 (2-acylglycerophosphotidate, n-C14:0), EC 3.1.1.5
   2-tetradecanoyl-sn-glycerol 3-phosphate + Water → Glycerol 3-phosphate + 2 proton + tetradecanoate (n-C14:0)  (cytosol)
   Genes: B821_RS0115555 or B821_RS0103725 or B821_RS0115695

164. Lysophospholipase L2 (2-acylglycerophosphotidate, n-C14:1), EC 3.1.1.5
   2-tetradec-7-enoyl-sn-glycerol 3-phosphate + Water → Glycerol 3-phosphate + 2 proton + tetradecenoate (n-C14:1)  (cytosol)
   Genes: B821_RS0115695 or B821_RS0103725 or B821_RS0115555

165. Lysophospholipase L2 (2-acylglycerophosphotidate, n-C16:0), EC 3.1.1.5
   2-hexadecanoyl-sn-glycerol 3-phosphate + Water → Glycerol 3-phosphate + 2 proton + Hexadecanoate (n-C16:0)  (cytosol)
   Genes: B821_RS0115695 or B821_RS0103725 or B821_RS0115555

166. Lysophospholipase L2 (2-acylglycerophosphotidate, n-C16:1), EC 3.1.1.5
   2-hexadec-9-enoyl-sn-glycerol 3-phosphate + Water → Glycerol 3-phosphate + 2 proton + Hexadecenoate (n-C16:1)  (cytosol)
   Genes: B821_RS0103725 or B821_RS0115555 or B821_RS0115695

167. Lysophospholipase L2 (2-acylglycerophosphotidate, n-C18:0), EC 3.1.1.5
   2-octadecanoyl-sn-glycerol 3-phosphate + Water → Glycerol 3-phosphate + 2 proton + octadecanoate (n-C18:0)  (cytosol)
   Genes: B821_RS0103725 or B821_RS0115555 or B821_RS0115695

168. Lysophospholipase L2 (2-acylglycerophosphotidate, n-C18:1), EC 3.1.1.5
   2-octadec-11-enoyl-sn-glycerol 3-phosphate + Water → Glycerol 3-phosphate + 2 proton + octadecenoate (n-C18:1)  (cytosol)
   Genes: B821_RS0115555 or B821_RS0103725 or B821_RS0115695

169. Lysophospholipase L2 (2-acylglycerophosphoethanolamine, n-C12:0), EC 3.1.1.5
   2-Acyl-sn-glycero-3-phosphoethanolamine (n-C12:0) + Water → laurate + sn-Glycero-3-phosphoethanolamine + proton  (cytosol)
   Genes: B821_RS0103725 or B821_RS0115555 or B821_RS0115695

170. Lysophospholipase L2 (2-acylglycerophosphoethanolamine, n-C14:0), EC 3.1.1.5
   2-Acyl-sn-glycero-3-phosphoethanolamine (n-C14:0) + Water → sn-Glycero-3-phosphoethanolamine + proton + tetradecanoate (n-C14:0)  (cytosol)
   Genes: B821_RS0115695 or B821_RS0115555 or B821_RS0103725

171. Lysophospholipase L2 (2-acylglycerophosphoethanolamine, n-C14:1), EC 3.1.1.5
   2-Acyl-sn-glycero-3-phosphoethanolamine (n-C14:1) + Water → sn-Glycero-3-phosphoethanolamine + proton + tetradecenoate (n-C14:1)  (cytosol)
   Genes: B821_RS0115695 or B821_RS0103725 or B821_RS0115555

172. Lysophospholipase L2 (2-acylglycerophosphoethanolamine, n-C16:0), EC 3.1.1.5
   2-Acyl-sn-glycero-3-phosphoethanolamine (n-C16:0) + Water → sn-Glycero-3-phosphoethanolamine + proton + Hexadecanoate (n-C16:0)  (cytosol)
   Genes: B821_RS0103725 or B821_RS0115555 or B821_RS0115695

173. Lysophospholipase L2 (2-acylglycerophosphoethanolamine, n-C16:1), EC 3.1.1.5
   2-Acyl-sn-glycero-3-phosphoethanolamine (n-C16:1) + Water → sn-Glycero-3-phosphoethanolamine + proton + Hexadecenoate (n-C16:1)  (cytosol)
   Genes: B821_RS0115695 or B821_RS0115555 or B821_RS0103725

174. Lysophospholipase L2 (2-acylglycerophosphoethanolamine, n-C18:0), EC 3.1.1.5
   2-Acyl-sn-glycero-3-phosphoethanolamine (n-C18:0) + Water → sn-Glycero-3-phosphoethanolamine + proton + octadecanoate (n-C18:0)  (cytosol)
   Genes: B821_RS0103725 or B821_RS0115555 or B821_RS0115695

175. Lysophospholipase L2 (2-acylglycerophosphoethanolamine, n-C18:1), EC 3.1.1.5
   2-Acyl-sn-glycero-3-phosphoethanolamine (n-C18:1) + Water → sn-Glycero-3-phosphoethanolamine + proton + octadecenoate (n-C18:1)  (cytosol)
   Genes: B821_RS0115695 or B821_RS0103725 or B821_RS0115555

176. Lysophospholipase L2 (2-acylglycerophosphoglycerol, n-C12:0), EC 3.1.1.5
   2-Acyl-sn-glycero-3-phosphoglycerol (n-C12:0) + Water → laurate + Glycerophosphoglycerol + proton  (cytosol)
   Genes: B821_RS0103725 or B821_RS0115555 or B821_RS0115695

177. Lysophospholipase L2 (2-acylglycerophosphoglycerol, n-C14:0), EC 3.1.1.5
   2-Acyl-sn-glycero-3-phosphoglycerol (n-C14:0) + Water → Glycerophosphoglycerol + proton + tetradecanoate (n-C14:0)  (cytosol)
   Genes: B821_RS0115695 or B821_RS0103725 or B821_RS0115555

178. Lysophospholipase L2 (2-acylglycerophosphoglycerol, n-C14:1), EC 3.1.1.5
   2-Acyl-sn-glycero-3-phosphoglycerol (n-C14:1) + Water → Glycerophosphoglycerol + proton + tetradecenoate (n-C14:1)  (cytosol)
   Genes: B821_RS0115695 or B821_RS0115555 or B821_RS0103725

179. Lysophospholipase L2 (2-acylglycerophosphoglycerol, n-C16:0), EC 3.1.1.5
   2-Acyl-sn-glycero-3-phosphoglycerol (n-C16:0) + Water → Glycerophosphoglycerol + proton + Hexadecanoate (n-C16:0)  (cytosol)
   Genes: B821_RS0103725 or B821_RS0115555 or B821_RS0115695

180. Lysophospholipase L2 (2-acylglycerophosphoglycerol, n-C16:1), EC 3.1.1.5
   2-Acyl-sn-glycero-3-phosphoglycerol (n-C16:1) + Water → Glycerophosphoglycerol + proton + Hexadecenoate (n-C16:1)  (cytosol)
   Genes: B821_RS0115555 or B821_RS0103725 or B821_RS0115695

181. Lysophospholipase L2 (2-acylglycerophosphoglycerol, n-C18:0), EC 3.1.1.5
   2-Acyl-sn-glycero-3-phosphoglycerol (n-C18:0) + Water → Glycerophosphoglycerol + proton + octadecanoate (n-C18:0)  (cytosol)
   Genes: B821_RS0115695 or B821_RS0103725 or B821_RS0115555

182. Lysophospholipase L2 (2-acylglycerophosphoglycerol, n-C18:1), EC 3.1.1.5
   2-Acyl-sn-glycero-3-phosphoglycerol (n-C18:1) + Water → Glycerophosphoglycerol + proton + octadecenoate (n-C18:1)  (cytosol)
   Genes: B821_RS0103725 or B821_RS0115555 or B821_RS0115695